One subsystem of Prokaryote_Universal (emmamglass/reconstructor), a genome-scale metabolic model of an organism or community that the file does not name: 4 reactions.
The model file names no subsystems; reactions are grouped by the subsystem or pathway that their identifiers have in BiGG, VMH, KEGG or MetaCyc, so a group may be only a fragment of its pathway.

- 3 H+ + 3 Malonyl-CoA + 2-Methylbutyryl-CoA => 4 CoA + 3 CO2 + Multifidol in the cytosol. rxn46188_c, no gene assigned.
- DMAPP + Multifidol => PPi + H+ + 2-(2-methylbutyryl)-4-prenylphloroglucinol in the cytosol. rxn41210_c (EC 2.5.1.136), no gene assigned.
- DMAPP + 2-(2-methylbutyryl)-4-prenylphloroglucinol => PPi + H+ + 2-methyl-1-[2,4,6-trihydroxy-3,5-bis(3-methylbut-2-en-1-yl)phenyl]butan-1-one in the cytosol. rxn48307_c, no gene assigned.
- DMAPP + 2-methyl-1-[2,4,6-trihydroxy-3,5-bis(3-methylbut-2-en-1-yl)phenyl]butan-1-one => PPi + 2 H+ + 5-hydroxy-2-(2-methylbutanoyl)-4,4,6-tris(3-methylbut-2-en-1-yl)-3-oxocyclohexa-1,5-dien-1-olate in the cytosol. rxn47744_c, no gene assigned.

Subsystem: superpathway of bitter acids biosynthesis